SRR22360819_bin.13 (ParkinsonLab/Chicken_microbiome): formaldehyde oxidation I
Organism: an organism or community that the file does not name
4 reactions and 1 gene.

- D-glucose-6-phosphate <-> D-fructose-6-phosphate in the cytosol. D-glucose-6-phosphate aldose-ketose-isomerase (EC 5.3.1.9), encoded by k141_152302_13369_12071.
- beta-D-Glucose 6-phosphate <-> D-fructose-6-phosphate in the cytosol. beta-D-Glucose 6-phosphate ketol-isomerase (EC 5.3.1.9), encoded by k141_152302_13369_12071.
- D-glucose-6-phosphate <-> beta-D-Glucose 6-phosphate in the cytosol. alpha-D-Glucose 6-phosphate ketol-isomerase (EC 5.3.1.9), encoded by k141_152302_13369_12071.
- 6-O-phosphonato-alpha-D-glucopyranose <-> 6-O-phosphonato-beta-D-fructofuranose in the cytosol. alpha-D-Glucose 6-phosphate ketol-isomerase (EC 5.3.1.9), encoded by k141_152302_13369_12071.